De Novo Triacylglycerol Biosynthesis TG(8:0/a-15:0/13:0) (SMP0145828)

Organism: Mus musculus
Category: Metabolite Pathway / Metabolic

Description
A triglyceride (TG, triacylglycerol, TAG, or triacylglyceride) is an ester derived from glycerol and three fatty acids. Triglycerides are the main constituents of body fat in humans and other animals, as well as vegetable fat. They are also present in the blood to enable the bidirectional transference of adipose fat and blood glucose from the liver, and are a major component of human skin oils. (Wikipedia) De novo biosynthesis of triglycerides is also known as the phosphatidic acid pathway, and it is mainly associated with the liver and adipose tissue. All membrane-localized enzymes are coloured dark green in the image. First, dihydroxyacetone phosphate (or glycerone phosphate) from glycolysis is used by the cytosolic enzyme glycerol-3-phosphate dehydrogenase [NAD(+)] to synthesize sn-glycerol 3-phosphate. Second, the mitochondrial outer membrane enzyme glycerol-3-phosphate acyltransferase esterifies an acyl-group to the sn-1 position of sn-glycerol 3-phosphate to form 1-acyl-sn-glycerol 3-phosphate (lysophosphatidic acid or LPA). The next three steps are localized to the endoplasmic reticulum membrane. The enzyme 1-acyl-sn-glycerol-3-phosphate acyltransferase converts LPA into phosphatidic acid (1,2-diacyl-sn-glycerol 3-phosphate) by esterifying an acyl-group to the sn-2 position of the glycerol backbone. Next, magnesium-dependent phosphatidate phosphatase catalyzes the conversion of phosphatidic acid into diacylglycerol. Last, the enzyme diacylglycerol O-acyltransferase synthesizes triacylglycerol from diacylglycerol and a fatty acyl-CoA.

Reactions among these elements
1. Dihydroxyacetone phosphate + NADH => Glycerol 3-phosphate + NAD; enzyme: Glycerol-3-phosphate dehydrogenase [NAD(+)], cytoplasmic (Gpd1)
2. Octanoyl-CoA + Glycerol 3-phosphate => Coenzyme A + LysoPA(8:0/0:0); enzyme: Glycerol-3-phosphate acyltransferase (Gpam)
3. LysoPA(8:0/0:0) + Anteisopentadecanoyl-CoA => Coenzyme A + PA(8:0/a-15:0); enzyme: 1-Acyl-sn-glycerol-3-phosphate acyltransferase (Agpat2)
4. PA(8:0/a-15:0) + Water => DG(8:0/a-15:0/0:0) + Phosphate; enzyme: Phosphatidate phosphatase (Lpin1)
5. DG(8:0/a-15:0/0:0) + Tridecanoyl-CoA => TG(8:0/a-15:0/13:0) + Coenzyme A; enzyme: Diacylglycerol O-acyltransferase

Proteins
Glycerol-3-phosphate dehydrogenase [NAD(+)], cytoplasmic (Gpd1, P13707)

Metabolites
Anteisopentadecanoyl-CoA; Coenzyme A; DG(8:0/a-15:0/0:0); Dihydroxyacetone phosphate; Glycerol 3-phosphate; Hydrogen Ion; LysoPA(8:0/0:0); NAD; NADH; Octanoyl-CoA; PA(8:0/a-15:0); Phosphate; TG(8:0/a-15:0/13:0); Tridecanoyl-CoA; Water

References
PMID 3027100, PMID 3755721, PMID 3015943, PMID 1721057, PMID 16682971, PMID 16141072, PMID 9299423, PMID 14656967, PMID 15367102, PMID 11792863, PMID 11138012, PMID 9789033